Lactobacillus crispatus strain VMC6 (Tjmoutinho/Lactobacillus): Reactions with no subsystem (part 1 of 2)
Organism: Lactobacillus crispatus
244 reactions and 189 genes.

1. N-Acyl-L-aspartate amidohydrolase (rxn00390_c), EC 3.5.1.15
   H2O + N-Acyl-L-aspartate <-> L-Aspartate + Carboxylic acid  (cytosol)
   Genes: 47770_._30_._peg_._2308

2. aminopeptidase (rxn12637_c), EC 3.4.13.18
   H2O + gly-asp-L <-> Glycine + L-Aspartate  (cytosol)
   Genes: 47770_._30_._peg_._2195 or 47770_._30_._peg_._26

3. Gly-Phe aminopeptidase (rxn12846_c), EC 3.4.11.2
   H2O + Gly-Phe <-> Glycine + L-Phenylalanine  (cytosol)
   Genes: 47770_._30_._peg_._2195 or 47770_._30_._peg_._26

4. aminopeptidase (rxn12641_c), EC 3.4.13.18
   H2O + L-alanylglycine <-> Glycine + L-Alanine  (cytosol)
   Genes: 47770_._30_._peg_._2195 or 47770_._30_._peg_._26

5. Gly-Try aminopeptidase (rxn12847_c), EC 3.4.11.2
   H2O + Gly-Tyr <-> Glycine + L-Tyrosine  (cytosol)
   Genes: 47770_._30_._peg_._2195 or 47770_._30_._peg_._26

6. aminopeptidase (rxn12646_c), EC 3.4.13.18
   H2O + Gly-Gln <-> Glycine + L-Glutamine  (cytosol)
   Genes: 47770_._30_._peg_._2195 or 47770_._30_._peg_._26

7. Gly-Cys aminopeptidase (rxn12844_c), EC 3.4.11.2
   H2O + Gly-Cys <-> Glycine + L-Cysteine  (cytosol)
   Genes: 47770_._30_._peg_._2195 or 47770_._30_._peg_._26

8. methionyl aminopeptidase (rxn12634_c)
   H2O + gly-glu-L <-> L-Glutamate + Glycine  (cytosol)
   Genes: 47770_._30_._peg_._2195 or 47770_._30_._peg_._26

9. 10-Formyltetrahydrofolate:L-glutamate ligase (ADP-forming) (rxn01210_c), EC 6.3.2.12, 6.3.2.17
   ATP + L-Glutamate + 10-Formyltetrahydrofolate -> ADP + Phosphate + H+ + 10-Formyl-THF-L-glutamate  (cytosol)
   Genes: 47770_._30_._peg_._1295 and 47770_._30_._peg_._1295

10. methionyl aminopeptidase (rxn12640_c)
   H2O + ala-L-glu-L <-> L-Glutamate + L-Alanine  (cytosol)
   Genes: 47770_._30_._peg_._2195 or 47770_._30_._peg_._26

11. 4-Hydroxy-L-glutamate:2-oxoglutarate aminotransferase (rxn02339_c), EC 2.6.1.23
   2-Oxoglutarate + 4-Hydroxy-L-glutamate <-> L-Glutamate + 4-Hydroxy-2-oxoglutarate  (cytosol)
   Genes: 47770_._30_._peg_._1345

12. ATP:L-glutamate 1-phosphotransferase (rxn00181_c), EC 2.7.2.13
   ATP + L-Glutamate + H+ <-> ADP + L-Glutamyl 1-phosphate  (cytosol)
   Genes: 47770_._30_._peg_._1197

13. GramPositiveBiomass auto biomass (bio1)
   41.2914 ATP + 0.00793966 NAD + 0.00793966 NADP + 0.00793966 CoA + 0.00793966 FAD + 0.00793966 Pyridoxal phosphate + 0.00793966 S-Adenosyl-L-methionine + 0.261005 L-Glutamate + 0.00793966 Heme + 0.00793966 Mn2+ + 0.409331 Glycine + 0.00793966 Zn2+ + 0.267561 L-Alanine + 0.0424026 GTP + 0.323695 L-Lysine + 0.148326 L-Aspartate + 0.00793966 GSH + 0.00793966 Sulfate + 0.193398 L-Arginine + 0.0261242 CTP + 0.261005 L-Glutamine + 0.216753 L-Serine + 0.00793966 TPP + 0.00793966 Cu2+ + 0.113498 L-Methionine + 0.0282247 UTP + 0.00793966 Ca2+ + 0.0544956 L-Tryptophan + 0.176189 L-Phenylalanine + 41.257 H+ + 0.11104 L-Tyrosine + 0.056954 L-Cysteine + 0.00793966 Tetrahydrofolate + 0.00793966 Cl- + 0.34746 L-Leucine + 0.016989 dATP + 0.00793966 Putrescine + 0.0819482 L-Histidine + 0.161028 L-Proline + 0.148326 L-Asparagine + 0.00793966 Co2+ + 0.307716 L-Valine + 0.186842 L-Threonine + 0.00793966 Calomide + 0.00793966 10-Formyltetrahydrofolate + 0.00793966 K+ + 0.00793966 Riboflavin + 0.00988807 dGTP + 0.00793966 Mg + 0.00793966 Spermidine + 0.270429 L-Isoleucine + 0.00793966 5-Methyltetrahydrofolate + 0.00988807 dCTP + 0.016989 TTP + 0.00793966 Siroheme + 0.00180606 Bactoprenyl diphosphate + 0.00793966 Fe2+ + 0.00793966 fe3 + 0.00180606 tcam + 0.00793966 ACP + 0.00793966 2-Demethylmenaquinone 8 + 0.00793966 Menaquinone 8 + 0.00858713 phosphatidylethanolamine dioctadecanoyl + 0.00858713 Phosphatidylglycerol dioctadecanoyl + 0.00793966 Ubiquinone-8 + 0.00180606 Peptidoglycan polymer (n subunits) + 0.00180606 glycerol teichoic acid (n=45), linked, unsubstituted + 0.00180606 glycerol teichoic acid (n=45), linked, D-ala substituted + 0.00180606 glycerol teichoic acid (n=45), linked, glucose substituted + 0.00858713 Diisoheptadecanoylphosphatidylethanolamine + 0.00858713 Dianteisoheptadecanoylphosphatidylethanolamine + 0.00858713 Diisoheptadecanoylphosphatidylglycerol + 0.00858713 Dianteisoheptadecanoylphosphatidylglycerol + 0.00180606 Stearoyllipoteichoic acid (n=24), linked, unsubstituted + 0.00180606 Isoheptadecanoyllipoteichoic acid (n=24), linked, unsubstituted + 0.00180606 Anteisoheptadecanoyllipoteichoic acid (n=24), linked, unsubstituted + 0.00180606 Stearoyllipoteichoic acid (n=24), linked, glucose substituted + 0.00180606 Isoheptadecanoyllipoteichoic acid (n=24), linked, glucose substituted + 0.00180606 Anteisoheptadecanoyllipoteichoic acid (n=24), linked, glucose substituted + 0.00180606 Stearoyllipoteichoic acid (n=24), linked, N-acetyl-D-glucosamine + 0.00180606 Isoheptadecanoyllipoteichoic acid (n=24), linked, N-acetyl-D-glucosamine + 0.00180606 Anteisoheptadecanoyllipoteichoic acid (n=24), linked, N-acetyl-D-glucosamine + 0.00180606 Stearoyllipoteichoic acid (n=24), linked, D-alanine substituted + 0.00180606 Isoheptadecanoyllipoteichoic acid (n=24), linked, D-alanine substituted + 0.00180606 Anteisoheptadecanoyllipoteichoic acid (n=24), linked, D-alanine substituted + 0.00858713 Stearoylcardiolipin (B. subtilis) + 0.00858713 Isoheptadecanoylcardiolipin (B. subtilis) + 0.00858713 Anteisoheptadecanoylcardiolipin (B. subtilis) + Protein biosynthesis + DNA replication + RNA transcription -> 45.354 H2O + 41.257 ADP + 41.2491 Phosphate + 0.1849 PPi + 0.00793966 Dimethylbenzimidazole + 0.00793966 Cobinamide + Biomass + 0.00793966 apo-ACP + 0.00722423 Peptidoglycan polymer (n-1 subunits)  (cytosol)

14. Peptidoglycan subunit synthesis (rxn10199_c)
   Undecaprenyl-diphospho-N-acetylmuramoyl--N-acetylglucosamine-L-ala-D-glu-meso-2-6-diaminopimeloyl-D-ala-D-ala + Peptidoglycan polymer (n-1 subunits) <-> Bactoprenyl diphosphate + Peptidoglycan polymer (n subunits)  (cytosol)
   Genes: 47770_._30_._peg_._1614 or 47770_._30_._peg_._504 or 47770_._30_._peg_._565

15. Teichoic acid (unsubstituted) export (rxn10194_c), EC 3.6.3.40
   Prenol-45n teichoic acid + Peptidoglycan polymer (n-1 subunits) -> H+ + Undecaprenylphosphate + glycerol teichoic acid (n=45), linked, unsubstituted  (cytosol)

16. Teichoic acid (glucose substituted) export (rxn10195_c), EC 3.6.3.40
   Prenol-45n teichoic acid-glucose substituted + Peptidoglycan polymer (n-1 subunits) -> H+ + Undecaprenylphosphate + glycerol teichoic acid (n=45), linked, glucose substituted  (cytosol)

17. Teichoic acid (D-alanine substituted) export (rxn10196_c), EC 3.6.3.40
   Prenol-45n teichoic acid-alanine substituted + Peptidoglycan polymer (n-1 subunits) -> H+ + Undecaprenylphosphate + glycerol teichoic acid (n=45), linked, D-ala substituted  (cytosol)

18. methionyl aminopeptidase (rxn12644_c)
   H2O + ala-L-Thr-L <-> L-Alanine + L-Threonine  (cytosol)
   Genes: 47770_._30_._peg_._2195 or 47770_._30_._peg_._26

19. aminopeptidase (rxn12639_c), EC 3.4.13.18
   H2O + Ala-Gln <-> L-Alanine + L-Glutamine  (cytosol)
   Genes: 47770_._30_._peg_._2195 or 47770_._30_._peg_._26

20. aminopeptidase (rxn12633_c), EC 3.4.13.18
   H2O + ala-L-asp-L <-> L-Alanine + L-Aspartate  (cytosol)
   Genes: 47770_._30_._peg_._2195 or 47770_._30_._peg_._26

21. aminopeptidase (rxn12642_c), EC 3.4.13.18
   H2O + Ala-His <-> L-Alanine + L-Histidine  (cytosol)
   Genes: 47770_._30_._peg_._2195 or 47770_._30_._peg_._26

22. methionyl aminopeptidase (rxn12636_c)
   H2O + H+ + met-L-ala-L <-> L-Alanine + L-Methionine  (cytosol)
   Genes: 47770_._30_._peg_._2195 or 47770_._30_._peg_._26

23. aminopeptidase (rxn12635_c), EC 3.4.13.18
   H2O + Gly-Met <-> Glycine + L-Methionine  (cytosol)
   Genes: 47770_._30_._peg_._2195 or 47770_._30_._peg_._26

24. Gly-Leu aminopeptidase (rxn12845_c), EC 3.4.11.2
   H2O + Gly-Leu <-> Glycine + L-Leucine  (cytosol)
   Genes: 47770_._30_._peg_._2195 or 47770_._30_._peg_._26

25. Glycodeoxycholate amidohydrolase (rxn03094_c), EC 3.5.1.24
   H2O + Glycodeoxycholate <-> Glycine + Deoxycholate  (cytosol)
   Genes: 47770_._30_._peg_._1890 or 47770_._30_._peg_._902

26. methionyl aminopeptidase (rxn12645_c)
   H2O + gly-asn-L <-> Glycine + L-Asparagine  (cytosol)
   Genes: 47770_._30_._peg_._2195 or 47770_._30_._peg_._26

27. Taurodeoxycholate amidohydrolase (rxn03095_c), EC 3.5.1.24
   H2O + Taurodeoxycholate <-> Taurine + Deoxycholate  (cytosol)
   Genes: 47770_._30_._peg_._1890 or 47770_._30_._peg_._902

28. thiazole phosphate synthesis (rxn09310_c)
   ATP + L-Tyrosine + L-Cysteine + 1-deoxy-D-xylulose5-phosphate -> H2O + CO2 + PPi + AMP + L-Alanine + 2 H+ + 4-Methyl-5--2-phosphoethyl-thiazole + 4-Hydroxy-benzylalcohol  (cytosol)
   Genes: 47770_._30_._peg_._1268

29. O-Acylcarnitine acylhydrolase (rxn06062_c), EC 3.1.1.28
   H2O + O-Acylcarnitine <-> Carboxylic acid + H+ + Carnitine  (cytosol)
   Genes: 47770_._30_._peg_._1735

30. rxn07056 (rxn07056_c), EC 3.5.1.1, 3.5.1.12, 3.5.1.19
   H2O + Amide <-> NH3 + Carboxylic acid  (cytosol)
   Genes: 47770_._30_._peg_._1089

31. isohexadecanoyl-lipoteichoic acid synthesis (n=24), linked, unsubstituted (rxn10297_c), EC 2.7.8.12
   24 CDPglycerol + Diglucosyl-1,2 diisohexadecanoylglycerol <-> 24 CMP + 24 H+ + Isohexadecanoyllipoteichoic acid (n=24), linked, unsubstituted  (cytosol)
   Genes: 47770_._30_._peg_._1894

32. isohexadecanoyl-lipoteichoic acid synthesis (n=24), unlinked, D-alanine substituted (rxn10324_c)
   24 ATP + 24 D-Alanine + Isohexadecanoyllipoteichoic acid (n=24), linked, unsubstituted -> 24 PPi + 24 AMP + 48 H+ + Isohexadecanoyllipoteichoic acid (n=24), linked, D-alanine substituted  (cytosol)
   Genes: 47770_._30_._peg_._1986 or 47770_._30_._peg_._773

33. isohexadecanoyl-lipoteichoic acid synthesis (n=24), linked, glucose substituted (rxn10306_c), EC 2.4.1.52
   24 UDP-glucose + Isohexadecanoyllipoteichoic acid (n=24), linked, unsubstituted <-> 24 UDP + Isohexadecanoyllipoteichoic acid (n=24), linked, glucose substituted  (cytosol)
   Genes: 47770_._30_._peg_._1899

34. DNA replication (rxn13783_c)
   -> DNA replication  (cytosol)
   Genes: (47770_._30_._peg_._1464 or 47770_._30_._peg_._2115 or 47770_._30_._peg_._2322) and (47770_._30_._peg_._1889 or 47770_._30_._peg_._247) and (47770_._30_._peg_._2336 or 47770_._30_._peg_._2494) and 47770_._30_._peg_._1553 and 47770_._30_._peg_._1633 and 47770_._30_._peg_._1867 and 47770_._30_._peg_._2037 and 47770_._30_._peg_._2039 and 47770_._30_._peg_._2040 and 47770_._30_._peg_._2043 and 47770_._30_._peg_._2044 and 47770_._30_._peg_._2273 and 47770_._30_._peg_._2281 and 47770_._30_._peg_._2314 and 47770_._30_._peg_._2315 and 47770_._30_._peg_._2329 and 47770_._30_._peg_._2330 and 47770_._30_._peg_._39 and 47770_._30_._peg_._623

35. ATP:D-ribose-5-phosphate 1-phosphotransferase (rxn00771_c), EC 2.7.1.18
   ATP + H+ + ribose-5-phosphate <-> ADP + Ribose 1,5-bisphosphate  (cytosol)
   Genes: 47770_._30_._peg_._1334

36. isohexadecanoyl-phosphatidate cytidylyltransferase (rxn10225_c), EC 2.7.7.41
   CTP + 1,2-diisohexadecanoyl-sn-glycerol 3-phosphate <-> PPi + H+ + CDP-1,2-diisohexadecanoylglycerol  (cytosol)
   Genes: 47770_._30_._peg_._1836

37. isohexadecanoyl-CDPdiacylglycerol:sn-glycerol-3-phosphate 3-phosphatidyltransferase (rxn10264_c), EC 2.7.8.5
   Glycerol-3-phosphate + CDP-1,2-diisohexadecanoylglycerol <-> CMP + Diisohexadecanoylphosphatidylglycerophosphate  (cytosol)
   Genes: 47770_._30_._peg_._1725

38. rxn03463 (rxn03463_c), EC 2.4.99.8
   CMP-N-acetylneuraminate + GT1a <-> CMP + H+ + GQ1  (cytosol)
   Genes: 47770_._30_._peg_._33

39. Lactose galactohydrolase (rxn00816_c), EC 3.2.1.108, 3.2.1.23
   H2O + LACT <-> D-Glucose + Galactose  (cytosol)
   Genes: 47770_._30_._peg_._596 or 47770_._30_._peg_._593 or 47770_._30_._peg_._597 or 47770_._30_._peg_._593

40. Maltodextrin glucosidase (maltopentaose) (rxn08934_c)
   H2O + Maltopentaose <-> D-Glucose + Maltotetraose  (cytosol)
   Genes: 47770_._30_._peg_._2414

41. Maltodextrin glucosidase (maltohexaose) (rxn08935_c)
   H2O + Maltohexaose <-> D-Glucose + Maltopentaose  (cytosol)
   Genes: 47770_._30_._peg_._2414

42. Maltodextrin glucosidase (maltotetraose) (rxn08933_c)
   H2O + Maltotetraose <-> D-Glucose + Amylotriose  (cytosol)
   Genes: 47770_._30_._peg_._2414

43. D-glucose aldose-ketose-isomerase (rxn00223_c), EC 5.3.1.5
   D-Glucose <-> D-Fructose  (cytosol)
   Genes: 47770_._30_._peg_._1338

44. ATP:D-fructose 6-phosphotransferase (rxn00547_c), EC 2.7.1.1, 2.7.1.4
   ATP + D-Fructose <-> ADP + H+ + D-fructose-6-phosphate  (cytosol)
   Genes: 47770_._30_._peg_._2028

45. ITP:D-fructose-6-phosphate 1-phosphotransferase (rxn00557_c), EC 2.7.1.11
   ITP + D-fructose-6-phosphate <-> H+ + IDP + D-fructose-1,6-bisphosphate  (cytosol)
   Genes: 47770_._30_._peg_._1103 or 47770_._30_._peg_._1104

46. UTP:D-fructose-6-phosphate 1-phosphotransferase (rxn00556_c), EC 2.7.1.11
   UTP + D-fructose-6-phosphate <-> UDP + H+ + D-fructose-1,6-bisphosphate  (cytosol)
   Genes: 47770_._30_._peg_._1103 or 47770_._30_._peg_._1104

47. ADP:D-fructose-6-phosphate 1-phosphotransferase (rxn04043_c), EC 2.7.1.146
   ADP + D-fructose-6-phosphate <-> AMP + 2 H+ + D-fructose-1,6-bisphosphate  (cytosol)
   Genes: 47770_._30_._peg_._698

48. CTP:D-fructose-6-phosphate 1-phosphotransferase (rxn00554_c), EC 2.7.1.11
   CTP + D-fructose-6-phosphate <-> H+ + CDP + D-fructose-1,6-bisphosphate  (cytosol)
   Genes: 47770_._30_._peg_._1103 or 47770_._30_._peg_._1104

49. D-Mannitol-1-phosphate:NAD+ 5-oxidoreductase (rxn00546_c), EC 1.1.1.17
   NAD + D-mannitol-1-phosphate <-> NADH + H+ + D-fructose-6-phosphate  (cytosol)
   Genes: 47770_._30_._peg_._1946 or 47770_._30_._peg_._1946

50. D-mannose-6-phosphate aldose-ketose-isomerase (rxn00559_c), EC 5.3.1.8
   D-mannose-6-phosphate <-> D-fructose-6-phosphate  (cytosol)
   Genes: 47770_._30_._peg_._1344

51. D-glucose-6-phosphate aldose-ketose-isomerase (rxn00558_c), EC 5.3.1.9
   D-glucose-6-phosphate <-> D-fructose-6-phosphate  (cytosol)
   Genes: 47770_._30_._peg_._1338

52. Maltodextrin glucosidase (maltoheptaose) (rxn08936_c)
   H2O + Maltoheptaose <-> D-Glucose + Maltohexaose  (cytosol)
   Genes: 47770_._30_._peg_._2414

53. Gal-beta1->3GalNAc-beta1->4Gal-beta1->4Glc-beta1->1'Cer galactohydrolase (rxn03462_c), EC 3.2.1.23
   H2O + GA1 <-> Galactose + GA2  (cytosol)
   Genes: 47770_._30_._peg_._593

54. ATP:nucleoside-phosphate phosphotransferase (rxn05814_c), EC 2.7.4.4
   ATP + Nucleoside phosphate <-> ADP + NDP  (cytosol)
   Genes: 47770_._30_._peg_._37

55. CDP-diacylglycerol synthetase (n-C14:1) (rxn08308_c), EC 2.7.7.41
   CTP + 1,2-ditetradec-7-enoyl-sn-glycerol 3-phosphate <-> PPi + H+ + CDP-1,2-ditetradec-7-enoylglycerol  (cytosol)
   Genes: 47770_._30_._peg_._1836

56. Phosphatidylglycerol synthase (n-C14:1) (rxn09110_c), EC 2.7.8.5
   Glycerol-3-phosphate + CDP-1,2-ditetradec-7-enoylglycerol <-> CMP + Phosphatidylglycerophosphate ditetradec-7-enoyl  (cytosol)
   Genes: 47770_._30_._peg_._1725

57. Glycerophosphodiester phosphodiesterase (Glycerophosphoglycerol) (rxn08669_c), EC 3.1.4.46
   H2O + Glycerophosphoglycerol <-> H+ + Glycerol-3-phosphate + Glycerol  (cytosol)
   Genes: 47770_._30_._peg_._1249 or 47770_._30_._peg_._1916 or 47770_._30_._peg_._848

58. isopentadecanoyl-CDPdiacylglycerol:sn-glycerol-3-phosphate 3-phosphatidyltransferase (rxn10262_c), EC 2.7.8.5
   Glycerol-3-phosphate + CDP-1,2-diisopentadecanoylglycerol <-> CMP + Diisopentadecanoylphosphatidylglycerophosphate  (cytosol)
   Genes: 47770_._30_._peg_._1725

59. anteisopentadecanoyl-CDPdiacylglycerol:sn-glycerol-3-phosphate 3-phosphatidyltransferase (rxn10263_c), EC 2.7.8.5
   Glycerol-3-phosphate + CDP-1,2-dianteisopentadecanoylglycerol <-> CMP + Dianteisopentadecanoylphosphatidylglycerophosphate  (cytosol)
   Genes: 47770_._30_._peg_._1725

60. Phosphatidylglycerol synthase (n-C16:0) (rxn09111_c), EC 2.7.8.5
   Glycerol-3-phosphate + CDP-1,2-dihexadecanoylglycerol <-> CMP + Phosphatidylglycerophosphate dihexadecanoyl  (cytosol)
   Genes: 47770_._30_._peg_._1725

61. Phosphatidylglycerol synthase (n-C18:1) (rxn09114_c), EC 2.7.8.5
   Glycerol-3-phosphate + CDP-1,2-dioctadec-11-enoylglycerol <-> CMP + Phosphatidylglycerophosphate dioctadec-11-enoyl  (cytosol)
   Genes: 47770_._30_._peg_._1725

62. Phosphatidylglycerol synthase (n-C18:0) (rxn09113_c), EC 2.7.8.5
   Glycerol-3-phosphate + CDP-1,2-dioctadecanoylglycerol <-> CMP + Phosphatidylglycerophosphate dioctadecanoyl  (cytosol)
   Genes: 47770_._30_._peg_._1725

63. anteisoheptadecanoyl-CDPdiacylglycerol:sn-glycerol-3-phosphate 3-phosphatidyltransferase (rxn10260_c), EC 2.7.8.5
   Glycerol-3-phosphate + CDP-1,2-dianteisoheptadecanoylglycerol <-> CMP + Dianteisoheptadecanoylphosphatidylglycerophosphate  (cytosol)
   Genes: 47770_._30_._peg_._1725

64. anteisoheptadecanoyl-Phosphatidylglycerophosphate phosphohydrolase (rxn10266_c), EC 3.1.3.27
   H2O + Dianteisoheptadecanoylphosphatidylglycerophosphate -> Phosphate + H+ + Dianteisoheptadecanoylphosphatidylglycerol  (cytosol)

65. anteisoheptadecanoyl-cardiolipin synthase (rxn10338_c)
   2 Dianteisoheptadecanoylphosphatidylglycerol -> Glycerol + Anteisoheptadecanoylcardiolipin (B. subtilis)  (cytosol)

66. Phosphatidylglycerol synthase (n-C14:0) (rxn09109_c), EC 2.7.8.5
   Glycerol-3-phosphate + CDP-1,2-ditetradecanoylglycerol <-> CMP + Phosphatidylglycerophosphate ditetradecanoyl  (cytosol)
   Genes: 47770_._30_._peg_._1725

67. isoheptadecanoyl-CDPdiacylglycerol:sn-glycerol-3-phosphate 3-phosphatidyltransferase (rxn10259_c), EC 2.7.8.5
   Glycerol-3-phosphate + CDP-1,2-diisoheptadecanoylglycerol <-> CMP + Diisoheptadecanoylphosphatidylglycerophosphate  (cytosol)
   Genes: 47770_._30_._peg_._1725

68. isoheptadecanoyl-Phosphatidylglycerophosphate phosphohydrolase (rxn10265_c), EC 3.1.3.27
   H2O + Diisoheptadecanoylphosphatidylglycerophosphate -> Phosphate + H+ + Diisoheptadecanoylphosphatidylglycerol  (cytosol)

69. isoheptadecanoyl-cardiolipin synthase (rxn10337_c)
   2 Diisoheptadecanoylphosphatidylglycerol -> Glycerol + Isoheptadecanoylcardiolipin (B. subtilis)  (cytosol)

70. isotetradecanoyl-CDPdiacylglycerol:sn-glycerol-3-phosphate 3-phosphatidyltransferase (rxn10261_c), EC 2.7.8.5
   Glycerol-3-phosphate + CDP-1,2-diisotetradecanoylglycerol <-> CMP + Diisotetradecanoylphosphatidylglycerophosphate  (cytosol)
   Genes: 47770_._30_._peg_._1725

71. Phosphatidylglycerol synthase (n-C12:0) (rxn09108_c), EC 2.7.8.5
   Glycerol-3-phosphate + CDP-1,2-didodecanoylglycerol <-> CMP + Phosphatidylglycerophosphate didodecanoyl  (cytosol)
   Genes: 47770_._30_._peg_._1725

72. Phosphatidylglycerol synthase (n-C16:1) (rxn09112_c), EC 2.7.8.5
   Glycerol-3-phosphate + CDP-1,2-dihexadec-9-enoylglycerol <-> CMP + Phosphatidylglycerophosphate dihexadec-9-enoyl  (cytosol)
   Genes: 47770_._30_._peg_._1725

73. Lysophospholipase L2 (2-acylglycerophosphotidate, n-C18:0) (rxn08822_c), EC 3.1.1.5
   2 H+ + Glycerol-3-phosphate + ocdca -> H2O + 2-octadecanoyl-sn-glycerol 3-phosphate  (cytosol)

74. Phospholipase A1 (phosphatidate, n-C18:0) (periplasm) (rxn09128_c), EC 3.1.1.32
   H+ + ocdca + 2-octadecanoyl-sn-glycerol 3-phosphate -> H2O + 1,2-dioctadecanoyl-sn-glycerol 3-phosphate  (cytosol)

75. CDP-diacylglycerol synthetase (n-C18:0) (rxn08311_c), EC 2.7.7.41
   CTP + 1,2-dioctadecanoyl-sn-glycerol 3-phosphate <-> PPi + H+ + CDP-1,2-dioctadecanoylglycerol  (cytosol)
   Genes: 47770_._30_._peg_._1836

76. Phosphatidylserine syntase (n-C18:0) (rxn09210_c), EC 2.7.8.8
   L-Serine + CDP-1,2-dioctadecanoylglycerol -> CMP + 2 H+ + phosphatidylserine dioctadecanoyl  (cytosol)

77. Phosphatidylserine decarboxylase (n-C18:0) (rxn09202_c), EC 4.1.1.65
   2 H+ + phosphatidylserine dioctadecanoyl -> CO2 + phosphatidylethanolamine dioctadecanoyl  (cytosol)

78. diacylglycerol kinase (n-C18:0) (rxn08299_c), EC 2.7.1.107
   ADP + 1,2-dioctadecanoyl-sn-glycerol 3-phosphate -> ATP + 1,2-Diacyl-sn-glycerol dioctadecanoyl  (cytosol)

79. stearoyl-UDP-glucosyltransferase (monoglucosyl) (rxn10282_c)
   UDP-glucose + 1,2-Diacyl-sn-glycerol dioctadecanoyl -> UDP + Monoglucosyl-1,2 distearoylglycerol  (cytosol)

80. stearoyl-UDP-glucosyltransferase (diglucosyl) (rxn10273_c)
   UDP-glucose + Monoglucosyl-1,2 distearoylglycerol -> UDP + Diglucosyl-1,2 distearoylglycerol  (cytosol)

81. stearoyl-lipoteichoic acid synthesis (n=24), linked, unsubstituted (rxn10291_c), EC 2.7.8.12
   24 CDPglycerol + Diglucosyl-1,2 distearoylglycerol <-> 24 CMP + 24 H+ + Stearoyllipoteichoic acid (n=24), linked, unsubstituted  (cytosol)
   Genes: 47770_._30_._peg_._1894

82. stearoyl-lipoteichoic acid synthesis (n=24), linked, glucose substituted (rxn10300_c), EC 2.4.1.52
   24 UDP-glucose + Stearoyllipoteichoic acid (n=24), linked, unsubstituted <-> 24 UDP + Stearoyllipoteichoic acid (n=24), linked, glucose substituted  (cytosol)
   Genes: 47770_._30_._peg_._1899

83. stearoyl-lipoteichoic acid synthesis (n=24), unlinked, D-alanine substituted (rxn10318_c)
   24 ATP + 24 D-Alanine + Stearoyllipoteichoic acid (n=24), linked, unsubstituted -> 24 PPi + 24 AMP + 48 H+ + Stearoyllipoteichoic acid (n=24), linked, D-alanine substituted  (cytosol)
   Genes: 47770_._30_._peg_._1986 or 47770_._30_._peg_._773

84. stearoyl-lipoteichoic acid synthesis (n=24), linked, N-acetylglucosamine substituted (rxn10309_c), EC 2.7.8.-
   24 UDP-N-acetylglucosamine + Stearoyllipoteichoic acid (n=24), linked, unsubstituted -> 24 UDP + Stearoyllipoteichoic acid (n=24), linked, N-acetyl-D-glucosamine  (cytosol)

85. anteisoheptadecanoyl-glycerol-3-phosphate O-acyltransferase (rxn10206_c), EC 2.3.1.15
   Glycerol-3-phosphate + fa12coa -> CoA + 1-anteisoheptadecanoyl-sn-glycerol 3-phosphate  (cytosol)

86. anteisoheptadecanoyl-1-acylglycerol-3-phosphate O-acyltransferase (rxn10215_c), EC 2.3.1.51
   fa12coa + 1-anteisoheptadecanoyl-sn-glycerol 3-phosphate -> CoA + H+ + 1,2-dianteisoheptadecanoyl-sn-glycerol 3-phosphate  (cytosol)

87. anteisoheptadecanoyl-phosphatidate cytidylyltransferase (rxn10221_c), EC 2.7.7.41
   CTP + 1,2-dianteisoheptadecanoyl-sn-glycerol 3-phosphate <-> PPi + H+ + CDP-1,2-dianteisoheptadecanoylglycerol  (cytosol)
   Genes: 47770_._30_._peg_._1836

88. anteisoheptadecanoyl-CDPdiacylglycerol-serine O-phosphatidyltransferase (rxn10227_c), EC 2.7.8.8
   L-Serine + CDP-1,2-dianteisoheptadecanoylglycerol -> CMP + 2 H+ + Dianteisoheptadecanoylphosphatidylserine  (cytosol)

89. anteisoheptadecanoyl-phosphatidylserine decarboxylase (rxn10233_c), EC 4.1.1.65
   2 H+ + Dianteisoheptadecanoylphosphatidylserine -> CO2 + Dianteisoheptadecanoylphosphatidylethanolamine  (cytosol)

90. anteisoheptadecanoyl-Diacylglycerol kinase (rxn10254_c), EC 2.7.1.107
   ADP + 1,2-dianteisoheptadecanoyl-sn-glycerol 3-phosphate -> ATP + 1,2-Dianteisoheptadecanoyl-sn-glycerol  (cytosol)

91. anteisoheptadecanoyl-UDP-glucosyltransferase (monoglucosyl) (rxn10284_c)
   UDP-glucose + 1,2-Dianteisoheptadecanoyl-sn-glycerol -> UDP + Monoglucosyl-1,2 dianteisoheptadecanoylglycerol  (cytosol)

92. anteisoheptadecanoyl-UDP-glucosyltransferase (diglucosyl) (rxn10275_c)
   UDP-glucose + Monoglucosyl-1,2 dianteisoheptadecanoylglycerol -> UDP + Diglucosyl-1,2 dianteisoheptadecanoylglycerol  (cytosol)

93. anteisoheptadecanoyl-lipoteichoic acid synthesis (n=24), linked, unsubstituted (rxn10293_c), EC 2.7.8.12
   24 CDPglycerol + Diglucosyl-1,2 dianteisoheptadecanoylglycerol <-> 24 CMP + 24 H+ + Anteisoheptadecanoyllipoteichoic acid (n=24), linked, unsubstituted  (cytosol)
   Genes: 47770_._30_._peg_._1894

94. anteisoheptadecanoyl-lipoteichoic acid synthesis (n=24), linked, glucose substituted (rxn10302_c), EC 2.4.1.52
   24 UDP-glucose + Anteisoheptadecanoyllipoteichoic acid (n=24), linked, unsubstituted <-> 24 UDP + Anteisoheptadecanoyllipoteichoic acid (n=24), linked, glucose substituted  (cytosol)
   Genes: 47770_._30_._peg_._1899

95. anteisoheptadecanoyl-lipoteichoic acid synthesis (n=24), unlinked, D-alanine substituted (rxn10320_c)
   24 ATP + 24 D-Alanine + Anteisoheptadecanoyllipoteichoic acid (n=24), linked, unsubstituted -> 24 PPi + 24 AMP + 48 H+ + Anteisoheptadecanoyllipoteichoic acid (n=24), linked, D-alanine substituted  (cytosol)
   Genes: 47770_._30_._peg_._1986 or 47770_._30_._peg_._773

96. anteisoheptadecanoyl-lipoteichoic acid synthesis (n=24), linked, N-acetylglucosamine substituted (rxn10311_c), EC 2.7.8.-
   24 UDP-N-acetylglucosamine + Anteisoheptadecanoyllipoteichoic acid (n=24), linked, unsubstituted -> 24 UDP + Anteisoheptadecanoyllipoteichoic acid (n=24), linked, N-acetyl-D-glucosamine  (cytosol)

97. isoheptadecanoyl-glycerol-3-phosphate O-acyltransferase (rxn10205_c), EC 2.3.1.15
   Glycerol-3-phosphate + fa11coa -> CoA + 1-isoheptadecanoyl-sn-glycerol 3-phosphate  (cytosol)

98. isoheptadecanoyl-1-acylglycerol-3-phosphate O-acyltransferase (rxn10214_c), EC 2.3.1.51
   fa11coa + 1-isoheptadecanoyl-sn-glycerol 3-phosphate -> CoA + H+ + 1,2-diisoheptadecanoyl-sn-glycerol 3-phosphate  (cytosol)

99. isoheptadecanoyl-phosphatidate cytidylyltransferase (rxn10220_c), EC 2.7.7.41
   CTP + 1,2-diisoheptadecanoyl-sn-glycerol 3-phosphate <-> PPi + H+ + CDP-1,2-diisoheptadecanoylglycerol  (cytosol)
   Genes: 47770_._30_._peg_._1836

100. isoheptadecanoyl-CDPdiacylglycerol-serine O-phosphatidyltransferase (rxn10226_c), EC 2.7.8.8
   L-Serine + CDP-1,2-diisoheptadecanoylglycerol -> CMP + 2 H+ + Diisoheptadecanoylphosphatidylserine  (cytosol)

101. isoheptadecanoyl-phosphatidylserine decarboxylase (rxn10232_c), EC 4.1.1.65
   2 H+ + Diisoheptadecanoylphosphatidylserine -> CO2 + Diisoheptadecanoylphosphatidylethanolamine  (cytosol)

102. isoheptadecanoyl-Diacylglycerol kinase (rxn10253_c), EC 2.7.1.107
   ADP + 1,2-diisoheptadecanoyl-sn-glycerol 3-phosphate -> ATP + 1,2-Diisoheptadecanoyl-sn-glycerol  (cytosol)

103. isoheptadecanoyl-UDP-glucosyltransferase (monoglucosyl) (rxn10283_c)
   UDP-glucose + 1,2-Diisoheptadecanoyl-sn-glycerol -> UDP + Monoglucosyl-1,2 diisoheptadecanoylglycerol  (cytosol)

104. isoheptadecanoyl-UDP-glucosyltransferase (diglucosyl) (rxn10274_c)
   UDP-glucose + Monoglucosyl-1,2 diisoheptadecanoylglycerol -> UDP + Diglucosyl-1,2 diisoheptadecanoylglycerol  (cytosol)

105. isoheptadecanoyl-lipoteichoic acid synthesis (n=24), linked, unsubstituted (rxn10292_c), EC 2.7.8.12
   24 CDPglycerol + Diglucosyl-1,2 diisoheptadecanoylglycerol <-> 24 CMP + 24 H+ + Isoheptadecanoyllipoteichoic acid (n=24), linked, unsubstituted  (cytosol)
   Genes: 47770_._30_._peg_._1894

106. isoheptadecanoyl-lipoteichoic acid synthesis (n=24), linked, glucose substituted (rxn10301_c), EC 2.4.1.52
   24 UDP-glucose + Isoheptadecanoyllipoteichoic acid (n=24), linked, unsubstituted <-> 24 UDP + Isoheptadecanoyllipoteichoic acid (n=24), linked, glucose substituted  (cytosol)
   Genes: 47770_._30_._peg_._1899

107. isoheptadecanoyl-lipoteichoic acid synthesis (n=24), unlinked, D-alanine substituted (rxn10319_c)
   24 ATP + 24 D-Alanine + Isoheptadecanoyllipoteichoic acid (n=24), linked, unsubstituted -> 24 PPi + 24 AMP + 48 H+ + Isoheptadecanoyllipoteichoic acid (n=24), linked, D-alanine substituted  (cytosol)
   Genes: 47770_._30_._peg_._1986 or 47770_._30_._peg_._773

108. isoheptadecanoyl-lipoteichoic acid synthesis (n=24), linked, N-acetylglucosamine substituted (rxn10310_c), EC 2.7.8.-
   24 UDP-N-acetylglucosamine + Isoheptadecanoyllipoteichoic acid (n=24), linked, unsubstituted -> 24 UDP + Isoheptadecanoyllipoteichoic acid (n=24), linked, N-acetyl-D-glucosamine  (cytosol)

109. NADH dehydrogenase (menaquinone-8 & 0 protons) (rxn08971_c), EC 1.6.5.3
   NADH + H+ + Menaquinone 8 -> NAD + Menaquinol 8  (cytosol)
   Genes: 47770_._30_._peg_._2450

110. quinone reductase (rxn08976_c), EC 1.6.5.2, 1.6.5.3
   NADH + H+ + 2-Demethylmenaquinone 8 <-> NAD + 2-Demethylmenaquinol 8  (cytosol)
   Genes: 47770_._30_._peg_._2450

111. rxn03185 (rxn03185_c), EC 2.4.99.8
   CMP-N-acetylneuraminate + GD1a <-> CMP + H+ + GT1b  (cytosol)
   Genes: 47770_._30_._peg_._33

112. rxn02687 (rxn02687_c), EC 1.1.1.379, 1.2.1.-
   NAD + (R)-Mandelate <-> NADH + H+ + Benzoylformate  (cytosol)
   Genes: 47770_._30_._peg_._604

113. 2-Aryl-2-methylmalonate carboxy-lyase (rxn03509_c), EC 4.1.1.76
   H+ + 2-Aryl-2-methylmalonate <-> CO2 + 2-Arylpropionate  (cytosol)
   Genes: 47770_._30_._peg_._2259

114. ATP:sedoheptulose 1-phosphotransferase (rxn02703_c), EC 2.7.1.3
   ATP + Volemulose <-> ADP + Sedoheptulose 1-phosphate  (cytosol)
   Genes: 47770_._30_._peg_._2202 or 47770_._30_._peg_._554

115. reduced-riboflavin:NAD+ oxidoreductase (rxn08521_c), EC 1.5.1.30, 1.5.1.41
   NADH + 2 H+ + Riboflavin <-> NAD + Reduced riboflavin  (cytosol)
   Genes: 47770_._30_._peg_._30

116. NAD kinase (dTTP) (rxn10060_c), EC 2.7.1.23
   NAD + TTP <-> NADP + H+ + dTDP  (cytosol)
   Genes: 47770_._30_._peg_._1476

117. methionyl aminopeptidase (rxn12638_c)
   H2O + gly-pro-L -> Glycine + L-Proline  (cytosol)
   Genes: 47770_._30_._peg_._2195 or 47770_._30_._peg_._26

118. isotetradecanoyl-phosphatidate cytidylyltransferase (rxn10222_c), EC 2.7.7.41
   CTP + 1,2-diisotetradecanoyl-sn-glycerol 3-phosphate <-> PPi + H+ + CDP-1,2-diisotetradecanoylglycerol  (cytosol)
   Genes: 47770_._30_._peg_._1836